KB18 (AGStecher/OMM12-Resource), a genome-scale metabolic model of Acutalibacter muris: subsystems with one or two reactions (part 3 of 3)

- Glucose-1-phosphate + TTP <=> PPi + dTDPglucose in the cytosol. dTTP:alpha-D-glucose-1-phosphate thymidylyltransferase (EC 2.7.7.24), encoded by QQR29774_1.
- dTDPglucose => H2O + dTDP-4-oxo-6-deoxy-D-glucose in the cytosol. dTDPglucose 4,6-hydro-lyase (EC 4.2.1.46), encoded by QQR29777_1.
Subsystem: dTDP-beta-L-digitoxose biosynthesis

- Glucose-1-phosphate + TTP <=> PPi + dTDPglucose in the cytosol. dTTP:alpha-D-glucose-1-phosphate thymidylyltransferase (EC 2.7.7.24), encoded by QQR29774_1.
- dTDPglucose => H2O + dTDP-4-oxo-6-deoxy-D-glucose in the cytosol. dTDPglucose 4,6-hydro-lyase (EC 4.2.1.46), encoded by QQR29777_1.
Subsystem: dTDP-D-ravidosamine and dTDP-4-acetyl-D-ravidosamine biosynthesis

- Glucose-1-phosphate + TTP <=> PPi + dTDPglucose in the cytosol. dTTP:alpha-D-glucose-1-phosphate thymidylyltransferase (EC 2.7.7.24), encoded by QQR29774_1.
- dTDPglucose => H2O + dTDP-4-oxo-6-deoxy-D-glucose in the cytosol. dTDPglucose 4,6-hydro-lyase (EC 4.2.1.46), encoded by QQR29777_1.
Subsystem: dTDP-L-daunosamine biosynthesis

- Glucose-1-phosphate + TTP <=> PPi + dTDPglucose in the cytosol. dTTP:alpha-D-glucose-1-phosphate thymidylyltransferase (EC 2.7.7.24), encoded by QQR29774_1.
- dTDPglucose => H2O + dTDP-4-oxo-6-deoxy-D-glucose in the cytosol. dTDPglucose 4,6-hydro-lyase (EC 4.2.1.46), encoded by QQR29777_1.
Subsystem: dTDP-sibirosamine biosynthesis

- H+ + NADH + Propanal <=> NAD + Optal in the cytosol. Propane-1,3-diol:NAD+ 1-oxidoreductase (EC 1.1.1.1), encoded by QQR29307_1.
- NAD + 1,3-Propanediol <=> H+ + NADH + 3-Hydroxypropanal in the cytosol. propane-1,3-diol:NAD+ 1-oxidoreductase (EC 1.1.1.202), encoded by QQR29307_1.
Subsystem: glycerol degradation III

- NAD + Bilirubin <=> H+ + NADH + Biliverdin in the cytosol. Bilirubin:NAD+ oxidoreductase (EC 1.3.1.24), encoded by QQR30501_1.
- NADP + Bilirubin <=> H+ + NADPH + Biliverdin in the cytosol. Bilirubin:NADP+ oxidoreductase (EC 1.3.1.24), encoded by QQR30501_1.
Subsystem: heme degradation I

- H2O + NAD + 5-Oxopentanoate <=> 2 H+ + NADH + Glutarate in the cytosol. glutarate-semialdehyde:NAD+ oxidoreductase (EC 1.2.1.20), encoded by QQR29903_1.
Subsystem: L-lysine degradation III

- H2O + NAD + 5-Oxopentanoate <=> 2 H+ + NADH + Glutarate in the cytosol. glutarate-semialdehyde:NAD+ oxidoreductase (EC 1.2.1.20), encoded by QQR29903_1.
Subsystem: L-lysine degradation IV

- D-Xylonate => H2O + 2-Dehydro-3-deoxy-D-xylonate in the cytosol. D-Xylonate hydro-lyase (EC 4.2.1.82), encoded by QQR29280_1 or QQR32084_1.
Subsystem: D-xylose degradation VI

- L-Arabinonate => H2O + 2-Dehydro-3-deoxy-L-pentonate in the cytosol. L-Arabinonate hydro-lyase (EC 4.2.1.25), encoded by QQR29280_1 or QQR32084_1.
Subsystem: L-arabinose degradation V

- H2O + NAD + alpha-Tolualdehyde <=> H+ + NADH + PACT in the cytosol. Phenylacetaldehyde:NAD+ oxidoreductase (EC 1.2.1.5), encoded by QQR29903_1.
Subsystem: phenylethylamine degradation I

- H2O + NAD + alpha-Tolualdehyde <=> H+ + NADH + PACT in the cytosol. Phenylacetaldehyde:NAD+ oxidoreductase (EC 1.2.1.5), encoded by QQR29903_1.
Subsystem: phenylethylamine degradation II

- H2O + NAD + alpha-Tolualdehyde <=> H+ + NADH + PACT in the cytosol. Phenylacetaldehyde:NAD+ oxidoreductase (EC 1.2.1.5), encoded by QQR29903_1.
Subsystem: styrene degradation

- H2O + NAD + alpha-Tolualdehyde <=> H+ + NADH + PACT in the cytosol. Phenylacetaldehyde:NAD+ oxidoreductase (EC 1.2.1.5), encoded by QQR29903_1.
Subsystem: phenylethanol degradation

- ATP + CoA + PACT => 2 H+ + AMP + PPi + Phenylacetyl-CoA in the cytosol. Phenylacetate:CoA ligase (EC 6.2.1.30, 6.2.1.21), encoded by QQR29188_1.
Subsystem: phenylacetate degradation I (aerobic)

- ATP + CoA + PACT => 2 H+ + AMP + PPi + Phenylacetyl-CoA in the cytosol. Phenylacetate:CoA ligase (EC 6.2.1.30, 6.2.1.21), encoded by QQR29188_1.
Subsystem: phenylacetate degradation II (anaerobic)

- ATP + CoA + PACT => 2 H+ + AMP + PPi + Phenylacetyl-CoA in the cytosol. Phenylacetate:CoA ligase (EC 6.2.1.30, 6.2.1.21), encoded by QQR29188_1.
Subsystem: penicillin G and penicillin V biosynthesis

- H2O + NAD + Betaine aldehyde => 2 H+ + NADH + BET in the cytosol. p-cumic alcohol:NAD+ oxidoreductase (EC 1.2.1.8), encoded by QQR29903_1.
- H2O + NADP + Betaine aldehyde <=> 2 H+ + NADPH + BET in the cytosol. p-Cumic alcohol:NADP+ oxidoreductase (EC 1.2.1.8), encoded by QQR29903_1.
Subsystem: glycine betaine biosynthesis I (Gram-negative bacteria)

- H2O + NAD + Betaine aldehyde => 2 H+ + NADH + BET in the cytosol. p-cumic alcohol:NAD+ oxidoreductase (EC 1.2.1.8), encoded by QQR29903_1.
- H2O + NADP + Betaine aldehyde <=> 2 H+ + NADPH + BET in the cytosol. p-Cumic alcohol:NADP+ oxidoreductase (EC 1.2.1.8), encoded by QQR29903_1.
Subsystem: choline degradation I

- H2O + NAD + Betaine aldehyde => 2 H+ + NADH + BET in the cytosol. p-cumic alcohol:NAD+ oxidoreductase (EC 1.2.1.8), encoded by QQR29903_1.
- H2O + NADP + Betaine aldehyde <=> 2 H+ + NADPH + BET in the cytosol. p-Cumic alcohol:NADP+ oxidoreductase (EC 1.2.1.8), encoded by QQR29903_1.
Subsystem: glycine betaine biosynthesis III (plants)

- H2O + NAD + Betaine aldehyde => 2 H+ + NADH + BET in the cytosol. p-cumic alcohol:NAD+ oxidoreductase (EC 1.2.1.8), encoded by QQR29903_1.
- H2O + NADP + Betaine aldehyde <=> 2 H+ + NADPH + BET in the cytosol. p-Cumic alcohol:NADP+ oxidoreductase (EC 1.2.1.8), encoded by QQR29903_1.
Subsystem: glycine betaine biosynthesis II (Gram-positive bacteria)

- H2O + NAD + Betaine aldehyde => 2 H+ + NADH + BET in the cytosol. p-cumic alcohol:NAD+ oxidoreductase (EC 1.2.1.8), encoded by QQR29903_1.
- H2O + NADP + Betaine aldehyde <=> 2 H+ + NADPH + BET in the cytosol. p-Cumic alcohol:NADP+ oxidoreductase (EC 1.2.1.8), encoded by QQR29903_1.
Subsystem: beta-alanine biosynthesis I

- H2O + NAD + Betaine aldehyde => 2 H+ + NADH + BET in the cytosol. p-cumic alcohol:NAD+ oxidoreductase (EC 1.2.1.8), encoded by QQR29903_1.
- H2O + NADP + Betaine aldehyde <=> 2 H+ + NADPH + BET in the cytosol. p-Cumic alcohol:NADP+ oxidoreductase (EC 1.2.1.8), encoded by QQR29903_1.
Subsystem: beta-alanine biosynthesis IV

- H2O + NAD + Betaine aldehyde => 2 H+ + NADH + BET in the cytosol. p-cumic alcohol:NAD+ oxidoreductase (EC 1.2.1.8), encoded by QQR29903_1.
- H2O + NADP + Betaine aldehyde <=> 2 H+ + NADPH + BET in the cytosol. p-Cumic alcohol:NADP+ oxidoreductase (EC 1.2.1.8), encoded by QQR29903_1.
Subsystem: dimethylsulfoniopropanoate biosynthesis I (Wollastonia)

- H2O + NAD + Betaine aldehyde => 2 H+ + NADH + BET in the cytosol. p-cumic alcohol:NAD+ oxidoreductase (EC 1.2.1.8), encoded by QQR29903_1.
- H2O + NADP + Betaine aldehyde <=> 2 H+ + NADPH + BET in the cytosol. p-Cumic alcohol:NADP+ oxidoreductase (EC 1.2.1.8), encoded by QQR29903_1.
Subsystem: dimethylsulfoniopropanoate biosynthesis II (Spartina)

- NADP + 1,2-Propanediol <=> H+ + NADPH + Lactaldehyde in the cytosol. Propane-1,2-diol:NAD+ 1-oxidoreductase (EC 1.1.1.21, 1.1.1.139), encoded by QQR29447_1 or QQR31850_1.
- NADP + (2S)-propane-1,2-diol <=> H+ + NADPH + L-Lactaldehyde in the cytosol. Propane-1,2-diol:NAD+ 1-oxidoreductase (EC 1.1.1.21, 1.1.1.139), encoded by QQR29447_1 or QQR31850_1.
Subsystem: 1,2-propanediol biosynthesis from lactate (engineered)

- NAD + 2-phenylethanol <=> H+ + NADH + alpha-Tolualdehyde in the cytosol. Phenylethylalcohol:NAD+ oxidoreductase (EC 1.1.1.1), encoded by QQR29307_1.
- NAD + Tyrosol <=> H+ + NADH + 4-Hydroxyphenylacetaldehyde in the cytosol. 4-Hydroxyphenylethanol:NAD+ oxidoreductase (EC 1.1.1.1), encoded by QQR29307_1.
Subsystem: m-cresol degradation

- NAD + 2-phenylethanol <=> H+ + NADH + alpha-Tolualdehyde in the cytosol. Phenylethylalcohol:NAD+ oxidoreductase (EC 1.1.1.1), encoded by QQR29307_1.
- NAD + Tyrosol <=> H+ + NADH + 4-Hydroxyphenylacetaldehyde in the cytosol. 4-Hydroxyphenylethanol:NAD+ oxidoreductase (EC 1.1.1.1), encoded by QQR29307_1.
Subsystem: salicortin biosynthesis

- ATP + 2-Dehydro-D-gluconate => ADP + 6-Phospho-2-dehydro-D-gluconate in the cytosol. ATP:2-dehydro-D-gluconate 6-phosphate (EC 2.7.1.13), encoded by QQR28818_1.
Subsystem: glucose degradation (oxidative)

- NADP + PGF2a <=> H+ + NADPH + Prostaglandin D2 in the cytosol. (5Z,13E)-(15S)-9alpha,11alpha,15-trihydroxyprosta-5,13-dienoate:NADP+ 11-oxidoreductase (EC 1.1.1.188), encoded by QQR31844_1 or QQR31870_1 or QQR31871_1.
- NADP + 11-epi-PGF2a <=> H+ + NADPH + Prostaglandin D2 in the cytosol. 11-epi-Prostaglandin F2alpha:NADP+ 11-oxidoreductase (EC 1.1.1.188), encoded by QQR31844_1 or QQR31870_1 or QQR31871_1.
Subsystem: C20 prostanoid biosynthesis

- H2O + NAD + 4-Hydroxyphenylacetaldehyde <=> 2 H+ + NADH + 4-Hydroxyphenylacetate in the cytosol. 4-Hydroxyphenylacetaldehyde:NAD+ oxidoreductase (EC 1.2.1.5), no gene assigned.
Subsystem: TYR-DEG-4HPAC

- CTP + Ribitol 5-phosphate <=> H+ + PPi + CDP-ribitol in the cytosol. CTP:D-ribitol-5-phosphate cytidylyltransferase (EC 2.7.7.40), encoded by QQR29771_1.
Subsystem: PWY-8416

- 2,3-Dimethylmalate <=> H2O + Dimethylmaleic acid in the cytosol. (2R,3S)-2,3-dimethylmalate hydro-lyase (dimethylmaleate-forming) (EC 4.2.1.85), encoded by (QQR29355_1 or QQR31371_1) and QQR31375_1.
Subsystem: nicotinate degradation III

- H+ + 2-Oxo-5-guanidinopentanoate => CO2 + 4-Guanidinobutanal in the cytosol. 2-oxo-5-Guanidinopentanoate carboxy-lyase (EC 4.1.1.75), encoded by QQR29285_1.
- H2O + NAD + 4-Guanidinobutanal <=> 2 H+ + NADH + 4-Guanidinobutanoate in the cytosol. 4-Guanidinobutanal:NAD+ 1-oxidoreductase (EC 1.2.1.54), encoded by QQR29903_1.
Subsystem: L-arginine degradation VIII (arginine oxidase pathway)

- H+ + 2-Oxo-5-guanidinopentanoate => CO2 + 4-Guanidinobutanal in the cytosol. 2-oxo-5-Guanidinopentanoate carboxy-lyase (EC 4.1.1.75), encoded by QQR29285_1.
Subsystem: L-arginine degradation XII

- H+ + L-Alanine + Pimeloyl-CoA => CO2 + CoA + 8-Amino-7-oxononanoate in the cytosol. 6-Carboxyhexanoyl-CoA:L-alanine C-carboxyhexanoyltransferase (decarboxylating) (EC 2.3.1.47), encoded by QQR29617_1.
Subsystem: 8-amino-7-oxononanoate biosynthesis III

- H+ + L-Alanine + Pimeloyl-CoA => CO2 + CoA + 8-Amino-7-oxononanoate in the cytosol. 6-Carboxyhexanoyl-CoA:L-alanine C-carboxyhexanoyltransferase (decarboxylating) (EC 2.3.1.47), encoded by QQR29617_1.
Subsystem: 8-amino-7-oxononanoate biosynthesis II

- 4-Methyl-5--2-phosphoethyl-thiazole + 4-Amino-2-methyl-5-diphosphomethylpyrimidine => PPi + Thiamine phosphate in the cytosol. 2-methyl-4-amino-5-hydroxymethylpyrimidine-diphosphate:4-methyl-5-(2-phosphoethyl)-thiazole 2-methyl-4-aminopyridine-5-methenyltransferase (EC 2.5.1.3), encoded by QQR30271_1.
- H+ + 4-Amino-2-methyl-5-diphosphomethylpyrimidine + 2-(2-Carboxy-4-methylthiazol-5-yl)ethyl phosphate => CO2 + PPi + Thiamine phosphate in the cytosol. thiamine-phosphate diphosphorylase (EC 2.5.1.3), encoded by QQR30271_1.
Subsystem: thiamine diphosphate biosynthesis II (Bacillus)

- 4-Methyl-5--2-phosphoethyl-thiazole + 4-Amino-2-methyl-5-diphosphomethylpyrimidine => PPi + Thiamine phosphate in the cytosol. 2-methyl-4-amino-5-hydroxymethylpyrimidine-diphosphate:4-methyl-5-(2-phosphoethyl)-thiazole 2-methyl-4-aminopyridine-5-methenyltransferase (EC 2.5.1.3), encoded by QQR30271_1.
- H+ + 4-Amino-2-methyl-5-diphosphomethylpyrimidine + 2-(2-Carboxy-4-methylthiazol-5-yl)ethyl phosphate => CO2 + PPi + Thiamine phosphate in the cytosol. thiamine-phosphate diphosphorylase (EC 2.5.1.3), encoded by QQR30271_1.
Subsystem: thiamine diphosphate biosynthesis I (E. coli)

- 4-Methyl-5--2-phosphoethyl-thiazole + 4-Amino-2-methyl-5-diphosphomethylpyrimidine => PPi + Thiamine phosphate in the cytosol. 2-methyl-4-amino-5-hydroxymethylpyrimidine-diphosphate:4-methyl-5-(2-phosphoethyl)-thiazole 2-methyl-4-aminopyridine-5-methenyltransferase (EC 2.5.1.3), encoded by QQR30271_1.
- H+ + 4-Amino-2-methyl-5-diphosphomethylpyrimidine + 2-(2-Carboxy-4-methylthiazol-5-yl)ethyl phosphate => CO2 + PPi + Thiamine phosphate in the cytosol. thiamine-phosphate diphosphorylase (EC 2.5.1.3), encoded by QQR30271_1.
Subsystem: thiamine diphosphate biosynthesis III (Staphylococcus)

- 4-Methyl-5--2-phosphoethyl-thiazole + 4-Amino-2-methyl-5-diphosphomethylpyrimidine => PPi + Thiamine phosphate in the cytosol. 2-methyl-4-amino-5-hydroxymethylpyrimidine-diphosphate:4-methyl-5-(2-phosphoethyl)-thiazole 2-methyl-4-aminopyridine-5-methenyltransferase (EC 2.5.1.3), encoded by QQR30271_1.
- H+ + 4-Amino-2-methyl-5-diphosphomethylpyrimidine + 2-(2-Carboxy-4-methylthiazol-5-yl)ethyl phosphate => CO2 + PPi + Thiamine phosphate in the cytosol. thiamine-phosphate diphosphorylase (EC 2.5.1.3), encoded by QQR30271_1.
Subsystem: thiamine diphosphate biosynthesis IV (eukaryotes)

- ATP + D-Tagatose 6-phosphate => H+ + ADP + D-Tagatose 1,6-biphosphate in the cytosol. ATP:D-tagatose-6-phosphate 1-phosphotransferase (EC 2.7.1.11), encoded by QQR29963_1 or QQR30126_1 or QQR31697_1.
Subsystem: galactitol degradation

- ATP + D-Tagatose 6-phosphate => H+ + ADP + D-Tagatose 1,6-biphosphate in the cytosol. ATP:D-tagatose-6-phosphate 1-phosphotransferase (EC 2.7.1.11), encoded by QQR29963_1 or QQR30126_1 or QQR31697_1.
Subsystem: lactose and galactose degradation I

- H+ + (R)-4'-Phosphopantothenoyl-L-cysteine => CO2 + Phosphopantetheine in the cytosol. N-[(R)-4'-Phosphopantothenoyl]-L-cysteine carboxy-lyase (EC 4.1.1.36), encoded by QQR29298_1.
Subsystem: coenzyme A biosynthesis II (eukaryotic)

- ATP + Toxopyrimidine => H+ + ADP + 4-Amino-5-phosphomethyl-2-methylpyrimidine in the cytosol. ATP:4-amino-5-hydroxymethyl-2-methylpyrimidine 5-phosphotransferase (EC 2.7.1.49), encoded by QQR30269_1.
- H+ + ATP + 4-Amino-5-phosphomethyl-2-methylpyrimidine <=> ADP + 4-Amino-2-methyl-5-diphosphomethylpyrimidine in the cytosol. ATP:4-amino-2-methyl-5-phosphomethylpyrimidine phosphotransferase (EC 2.7.4.7), encoded by QQR30269_1.
Subsystem: hydroxymethylpyrimidine salvage

- H2O + 4-Deoxy-beta-D-gluc-4-enuronosyl-(1,3)-N-acetyl-D-galactosamine 6-sulfate => H+ + Sulfate + 4-Deoxy-beta-D-gluc-4-enuronosyl-(1,3)-N-acetyl-D-galactosamine in the cytosol. 4-Deoxy-beta-D-gluc-4-enuronosyl-(1,3)-N-acetyl-D-galactosamine-6-sulfate 6-sulfohydrolase (EC 3.1.6.10), encoded by QQR29796_1 or QQR30191_1 or QQR31691_1.
Subsystem: chondroitin sulfate degradation I (bacterial)

- ATP + CoA + Succinylbenzoate => H+ + AMP + PPi + Succinylbenzoyl-CoA in the cytosol. O-Succinylbenzoate:CoA ligase (AMP-forming) (EC 6.2.1.26), encoded by QQR29184_1.
Subsystem: 2-carboxy-1,4-naphthoquinol biosynthesis

- 2-Oxoglutarate + phosphoserine <=> L-Glutamate + 3-Phosphonooxypyruvate in the cytosol. 3-Phosphoserine:2-oxoglutarate aminotransferase (EC 2.6.1.52), encoded by QQR30963_1.
- 2-Oxoglutarate + 4-(Phosphonooxy)-threonine <=> L-Glutamate + 2-Oxo-3-hydroxy-4-phosphobutanoate in the cytosol. O-Phospho-4-hydroxy-L-threonine:2-oxoglutarate aminotransferase (EC 2.6.1.52), encoded by QQR30963_1.
Subsystem: L-serine biosynthesis I

- 2-Oxoglutarate + N2-Succinyl-L-ornithine <=> L-Glutamate + N-Succinyl-L-glutamate 5-semialdehyde in the cytosol. N2-succinyl-L-ornithine:2-oxoglutarate 5-aminotransferase (EC 2.6.1.81), encoded by QQR29986_1.
Subsystem: L-arginine degradation II (AST pathway)

- H2O + Methyl-2-alpha-L-fucopyranosyl-beta-D-galactoside => L-Fucose + Methyl beta-D-galactoside in the cytosol. 2-alpha-L-FUcopyranosyl-beta-D-galactoside fucohydrolase (EC 3.2.1.63), encoded by QQR29317_1.
- H2O + 2-Fucosyllactose-c0 => LACT + L-Fucose in the cytosol. 1,2-alpha-L-fucosidase (HMO) (EC 3.2.1.63), encoded by QQR29317_1.
Subsystem: 2FLHYD

- H+ + ATP + 4-Amino-5-phosphomethyl-2-methylpyrimidine <=> ADP + 4-Amino-2-methyl-5-diphosphomethylpyrimidine in the cytosol. ATP:4-amino-2-methyl-5-phosphomethylpyrimidine phosphotransferase (EC 2.7.4.7), encoded by QQR30269_1.
Subsystem: 4-amino-2-methyl-5-diphosphomethylpyrimidine biosynthesis

- H+ + ATP + 4-Amino-5-phosphomethyl-2-methylpyrimidine <=> ADP + 4-Amino-2-methyl-5-diphosphomethylpyrimidine in the cytosol. ATP:4-amino-2-methyl-5-phosphomethylpyrimidine phosphotransferase (EC 2.7.4.7), encoded by QQR30269_1.
Subsystem: 4-amino-2-methyl-5-diphosphomethylpyrimidine biosynthesis II

- H2O + ATP + Co2+ + Hydrogenobyrinate diamide <=> 5 H+ + ADP + Phosphate + Cob(II)yrinate diamide in the cytosol. hydrogenobyrinic-acid-a,c-diamide:cobalt cobalt-ligase (ADP-forming) (EC 6.6.1.2), encoded by QQR28990_1 and (QQR29495_1 or QQR29595_1).
Subsystem: cob(II)yrinate a,c-diamide biosynthesis II (late cobalt incorporation)

- Phosphate + Sulfoacetaldehyde => Acetylphosphate + Sulfite in the cytosol. acetyl-phosphate:sulfite S-acetyltransferase (acyl-phosphate hydrolysing, 2-oxoethyl-forming) (EC 2.3.3.15, 4.4.1.12), encoded by QQR29285_1 or QQR30257_1.
Subsystem: sulfoacetaldehyde degradation I

- Phosphate + Sulfoacetaldehyde => Acetylphosphate + Sulfite in the cytosol. acetyl-phosphate:sulfite S-acetyltransferase (acyl-phosphate hydrolysing, 2-oxoethyl-forming) (EC 2.3.3.15, 4.4.1.12), encoded by QQR29285_1 or QQR30257_1.
Subsystem: sulfolactate degradation II

- L-ribulose-5-phosphate <=> D-Xylulose5-phosphate in the cytosol. L-ribulose-5-phosphate 4-epimerase (EC 5.1.3.4), encoded by QQR28486_1.
Subsystem: L-arabinose degradation I

- L-ribulose-5-phosphate <=> D-Xylulose5-phosphate in the cytosol. L-ribulose-5-phosphate 4-epimerase (EC 5.1.3.4), encoded by QQR28486_1.
Subsystem: L-lyxose degradation

- L-ribulose-5-phosphate <=> D-Xylulose5-phosphate in the cytosol. L-ribulose-5-phosphate 4-epimerase (EC 5.1.3.4), encoded by QQR28486_1.
Subsystem: L-ascorbate degradation I (bacterial, anaerobic)

- L-ribulose-5-phosphate <=> D-Xylulose5-phosphate in the cytosol. L-ribulose-5-phosphate 4-epimerase (EC 5.1.3.4), encoded by QQR28486_1.
Subsystem: L-ascorbate degradation II (bacterial, aerobic)

- L-Glutamate + L-Aspartate4-semialdehyde <=> 2-Oxoglutarate + L-2,4-Diaminobutyrate in the cytosol. L-2,4-diaminobutyrate:2-oxoglutarate 4-aminotransferase (EC 2.6.1.76), encoded by QQR28821_1.
Subsystem: pyoverdine I biosynthesis

- L-Glutamate + L-Aspartate4-semialdehyde <=> 2-Oxoglutarate + L-2,4-Diaminobutyrate in the cytosol. L-2,4-diaminobutyrate:2-oxoglutarate 4-aminotransferase (EC 2.6.1.76), encoded by QQR28821_1.
Subsystem: rhizobactin 1021 biosynthesis

- L-Glutamate + L-Aspartate4-semialdehyde <=> 2-Oxoglutarate + L-2,4-Diaminobutyrate in the cytosol. L-2,4-diaminobutyrate:2-oxoglutarate 4-aminotransferase (EC 2.6.1.76), encoded by QQR28821_1.
Subsystem: ectoine degradation

- L-Glutamate + L-Aspartate4-semialdehyde <=> 2-Oxoglutarate + L-2,4-Diaminobutyrate in the cytosol. L-2,4-diaminobutyrate:2-oxoglutarate 4-aminotransferase (EC 2.6.1.76), encoded by QQR28821_1.
Subsystem: baumannoferrin biosynthesis

- Acetyl-CoA + carboxybiotin => Malonyl-CoA + BIOT in the cytosol. Acetyl-CoA carbon-dioxide ligase (EC 2.1.3.15), encoded by QQR28493_1 and QQR28494_1.
- Acetyl-CoA + Carboxybiotin-carboxyl-carrier protein => Malonyl-CoA + Holo-[carboxylase] in the cytosol. Acetyl-CoA:carbon-dioxide ligase (ADP-forming) (EC 2.1.3.15), encoded by QQR28493_1 and QQR28494_1.
Subsystem: candicidin biosynthesis

- Malonyl-CoA + ACP => CoA + Malonyl-acyl-carrierprotein- in the cytosol. Malonyl-CoA:[acyl-carrier-protein] S-malonyltransferase (EC 2.3.1.86), encoded by QQR28499_1 or QQR29184_1.
Subsystem: mycobactin biosynthesis

- Malonyl-CoA + ACP => CoA + Malonyl-acyl-carrierprotein- in the cytosol. Malonyl-CoA:[acyl-carrier-protein] S-malonyltransferase (EC 2.3.1.86), encoded by QQR28499_1 or QQR29184_1.
Subsystem: fatty acid biosynthesis (plant mitochondria)

- Malonyl-CoA + ACP => CoA + Malonyl-acyl-carrierprotein- in the cytosol. Malonyl-CoA:[acyl-carrier-protein] S-malonyltransferase (EC 2.3.1.86), encoded by QQR28499_1 or QQR29184_1.
Subsystem: mupirocin biosynthesis

- Malonyl-CoA + ACP => CoA + Malonyl-acyl-carrierprotein- in the cytosol. Malonyl-CoA:[acyl-carrier-protein] S-malonyltransferase (EC 2.3.1.86), encoded by QQR28499_1 or QQR29184_1.
Subsystem: bryostatin biosynthesis

- Malonyl-CoA + ACP => CoA + Malonyl-acyl-carrierprotein- in the cytosol. Malonyl-CoA:[acyl-carrier-protein] S-malonyltransferase (EC 2.3.1.86), encoded by QQR28499_1 or QQR29184_1.
Subsystem: pederin biosynthesis

- Malonyl-CoA + ACP => CoA + Malonyl-acyl-carrierprotein- in the cytosol. Malonyl-CoA:[acyl-carrier-protein] S-malonyltransferase (EC 2.3.1.86), encoded by QQR28499_1 or QQR29184_1.
Subsystem: PWY-8438

- NAD + H2 <=> H+ + NADH in the cytosol. Hydrogen:NAD+ oxidoreductase (EC 1.12.1.2), encoded by QQR30954_1.
Subsystem: hydrogen oxidation II (aerobic, NAD)

- NAD + H2 <=> H+ + NADH in the cytosol. Hydrogen:NAD+ oxidoreductase (EC 1.12.1.2), encoded by QQR30954_1.
Subsystem: hydrogen production II

- CO2 + H+ + Acetyl-CoA + 2 Reducedferredoxin <=> Pyruvate + CoA + 2 Oxidizedferredoxin in the cytosol. pyruvate ferredoxin oxidoreductase (EC 1.2.7.1), no gene assigned.
- CoA + 2-Oxobutyrate + 2 Oxidizedferredoxin => CO2 + H+ + Propionyl-CoA + 2 Reducedferredoxin in the cytosol. 2-oxobutanoate:ferredoxin 2-oxidoreductase (CoA-propionylating) (EC 1.2.7.7), encoded by QQR29670_1 and QQR32127_1.
Subsystem: pyruvate fermentation to butanoate

- CO2 + H+ + Acetyl-CoA + 2 Reducedferredoxin <=> Pyruvate + CoA + 2 Oxidizedferredoxin in the cytosol. pyruvate ferredoxin oxidoreductase (EC 1.2.7.1), no gene assigned.
- CoA + 2-Oxobutyrate + 2 Oxidizedferredoxin => CO2 + H+ + Propionyl-CoA + 2 Reducedferredoxin in the cytosol. 2-oxobutanoate:ferredoxin 2-oxidoreductase (CoA-propionylating) (EC 1.2.7.7), encoded by QQR29670_1 and QQR32127_1.
Subsystem: incomplete reductive TCA cycle

- CO2 + H+ + Acetyl-CoA + 2 Reducedferredoxin <=> Pyruvate + CoA + 2 Oxidizedferredoxin in the cytosol. pyruvate ferredoxin oxidoreductase (EC 1.2.7.1), no gene assigned.
- CoA + 2-Oxobutyrate + 2 Oxidizedferredoxin => CO2 + H+ + Propionyl-CoA + 2 Reducedferredoxin in the cytosol. 2-oxobutanoate:ferredoxin 2-oxidoreductase (CoA-propionylating) (EC 1.2.7.7), encoded by QQR29670_1 and QQR32127_1.
Subsystem: pyruvate fermentation to acetone

- CO2 + H+ + Acetyl-CoA + 2 Reducedferredoxin <=> Pyruvate + CoA + 2 Oxidizedferredoxin in the cytosol. pyruvate ferredoxin oxidoreductase (EC 1.2.7.1), no gene assigned.
- CoA + 2-Oxobutyrate + 2 Oxidizedferredoxin => CO2 + H+ + Propionyl-CoA + 2 Reducedferredoxin in the cytosol. 2-oxobutanoate:ferredoxin 2-oxidoreductase (CoA-propionylating) (EC 1.2.7.7), encoded by QQR29670_1 and QQR32127_1.
Subsystem: pyruvate fermentation to hexanol (engineered)

- CO2 + H+ + Acetyl-CoA + 2 Reducedferredoxin <=> Pyruvate + CoA + 2 Oxidizedferredoxin in the cytosol. pyruvate ferredoxin oxidoreductase (EC 1.2.7.1), no gene assigned.
- CoA + 2-Oxobutyrate + 2 Oxidizedferredoxin => CO2 + H+ + Propionyl-CoA + 2 Reducedferredoxin in the cytosol. 2-oxobutanoate:ferredoxin 2-oxidoreductase (CoA-propionylating) (EC 1.2.7.7), encoded by QQR29670_1 and QQR32127_1.
Subsystem: isopropanol biosynthesis (engineered)

- CO2 + H+ + Acetyl-CoA + 2 Reducedferredoxin <=> Pyruvate + CoA + 2 Oxidizedferredoxin in the cytosol. pyruvate ferredoxin oxidoreductase (EC 1.2.7.1), no gene assigned.
- CoA + 2-Oxobutyrate + 2 Oxidizedferredoxin => CO2 + H+ + Propionyl-CoA + 2 Reducedferredoxin in the cytosol. 2-oxobutanoate:ferredoxin 2-oxidoreductase (CoA-propionylating) (EC 1.2.7.7), encoded by QQR29670_1 and QQR32127_1.
Subsystem: PWY-8189

- CO2 + H+ + Acetyl-CoA + 2 Reducedferredoxin <=> Pyruvate + CoA + 2 Oxidizedferredoxin in the cytosol. pyruvate ferredoxin oxidoreductase (EC 1.2.7.1), no gene assigned.
- CoA + 2-Oxobutyrate + 2 Oxidizedferredoxin => CO2 + H+ + Propionyl-CoA + 2 Reducedferredoxin in the cytosol. 2-oxobutanoate:ferredoxin 2-oxidoreductase (CoA-propionylating) (EC 1.2.7.7), encoded by QQR29670_1 and QQR32127_1.
Subsystem: PWY-8275

- CO2 + H+ + Acetyl-CoA + 2 Reducedferredoxin <=> Pyruvate + CoA + 2 Oxidizedferredoxin in the cytosol. pyruvate ferredoxin oxidoreductase (EC 1.2.7.1), no gene assigned.
Subsystem: PYR-ACCOA-FROX

- CoA + 2-Oxobutyrate + 2 Oxidizedferredoxin => CO2 + H+ + Propionyl-CoA + 2 Reducedferredoxin in the cytosol. 2-oxobutanoate:ferredoxin 2-oxidoreductase (CoA-propionylating) (EC 1.2.7.7), encoded by QQR29670_1 and QQR32127_1.
Subsystem: 2-oxobutanoate degradation II

- UDP-galactose + 1,2-Diacyl-sn-glycerol <=> UDP + MGDG in the cytosol. UDPgalactose:1,2-diacylglycerol 3-beta-D-galactosyltransferase (EC 2.4.1.46), encoded by QQR28739_1.
Subsystem: galactolipid biosynthesis I

- UDP-N-acetylglucosamine + beta-D-Galactosyl-1,4-N-acetyl-D-glucosaminyl-R <=> UDP + N-Acetyl-beta-D-glucosaminyl-1,6-beta-D-galactosyl-1,4-N-acetyl-D- glucosaminyl-R in the cytosol. UDP-N-acetyl-D-glucosamine:beta-D-galactosyl-1,4-N-acetyl-D-glucosaminide beta-1,6-N-acetyl-D-glucosaminyltransferase (EC 2.4.1.150), encoded by QQR31899_1.
Subsystem: i antigen and I antigen biosynthesis

- H2O + Cyclomaltodextrin <=> Maltodextrin in the cytosol. Cyclomaltodextrin dextrin-hydrolase (decyclizing) (EC 3.2.1.54, 3.2.1.12, 3.2.1.13), encoded by QQR32000_1.
Subsystem: starch degradation IV

- ATP + L-Serine + tRNA(Ser) <=> 2 H+ + AMP + PPi + L-Seryl-tRNA(Ser) in the cytosol. L-Serine:tRNA(Ser) ligase (AMP-forming) (EC 6.1.1.11), encoded by QQR31921_1.
Subsystem: L-selenocysteine biosynthesis I (bacteria)

- ATP + L-Serine + tRNA(Ser) <=> 2 H+ + AMP + PPi + L-Seryl-tRNA(Ser) in the cytosol. L-Serine:tRNA(Ser) ligase (AMP-forming) (EC 6.1.1.11), encoded by QQR31921_1.
Subsystem: L-selenocysteine biosynthesis II (archaea and eukaryotes)

- Base Q + tRNA guanine <=> H+ + Guanine + tRNA queuine in the cytosol. tRNA-guanine:queuine tRNA-ribosyltransferase (EC 2.4.2.29), encoded by QQR32147_1.
Subsystem: queuosine biosynthesis

- Base Q + tRNA guanine <=> H+ + Guanine + tRNA queuine in the cytosol. tRNA-guanine:queuine tRNA-ribosyltransferase (EC 2.4.2.29), encoded by QQR32147_1.
Subsystem: queuosine biosynthesis III (queuosine salvage)

- 1,2-Diacyl-sn-glycerol + Phospholipid <=> Triglyceride + Lysophospholipid in the cytosol. Phospholipid:1,2-diacyl-sn-glycerol O-acyltransferase (EC 2.3.1.158), encoded by QQR29193_1.
Subsystem: phospholipid remodeling (phosphatidylcholine, yeast)

- 1,2-Diacyl-sn-glycerol + Phospholipid <=> Triglyceride + Lysophospholipid in the cytosol. Phospholipid:1,2-diacyl-sn-glycerol O-acyltransferase (EC 2.3.1.158), encoded by QQR29193_1.
Subsystem: diacylglycerol and triacylglycerol biosynthesis

- ATP + L-Glutamate + tRNA-Glu => H+ + AMP + PPi + L-Glutamyl-tRNA-Glu in the cytosol. L-Glutamate:tRNA(Glu) ligase (AMP-forming) (EC 6.1.1.17), encoded by QQR29997_1.
Subsystem: tetrapyrrole biosynthesis I (from glutamate)

- NAD + L-Galactose <=> H+ + NADH + L-Galactono-1,4-lactone in the cytosol. L-galactose:NAD+ 1-oxidoreductase (EC 1.1.1.316), encoded by QQR30934_1.
Subsystem: L-ascorbate biosynthesis I (L-galactose pathway)

- branching glycogen => Glycogen in the cytosol. 1,4-alpha-glucan branching enzyme (glycogen -> bglycogen) (EC 2.4.1.18), encoded by QQR29792_1.
- Amylose <=> Glycogen in the cytosol. 1,4-alpha-glucan branching enzyme (EC 2.4.1.18), encoded by QQR29792_1.
Subsystem: glycogen biosynthesis II (from UDP-D-Glucose)

- ATP + Glycerate => H+ + ADP + 2-Phospho-D-glycerate in the cytosol. ATP:(R)-glycerate 2-phosphotransferase (EC 2.7.1.165), encoded by QQR29900_1.
Subsystem: 2-O-alpha-mannosyl-D-glycerate degradation

- ATP + Glycerate => H+ + ADP + 2-Phospho-D-glycerate in the cytosol. ATP:(R)-glycerate 2-phosphotransferase (EC 2.7.1.165), encoded by QQR29900_1.
Subsystem: 2-deoxy-D-ribose degradation II

- Glycolate + Ubiquinone-8 => Glyoxalate + Ubiquinol-8 in the cytosol. Glycolate oxidase (EC 1.1.99.14), no gene assigned.
- H+ + Glycolate + FAD => Glyoxalate + FADH2 in the cytosol. Glycolate:(FAD) 2-oxidoreductase (EC 1.1.99.14), no gene assigned.
Subsystem: glycolate and glyoxylate degradation II

- Glycolate + Ubiquinone-8 => Glyoxalate + Ubiquinol-8 in the cytosol. Glycolate oxidase (EC 1.1.99.14), no gene assigned.
- H+ + Glycolate + FAD => Glyoxalate + FADH2 in the cytosol. Glycolate:(FAD) 2-oxidoreductase (EC 1.1.99.14), no gene assigned.
Subsystem: glycolate and glyoxylate degradation III

- H+ + L-Malate => CO2 + L-Lactate in the cytosol. malolactic enzyme (EC 4.1.1.101), encoded by QQR31802_1.
Subsystem: L-malate degradation I

- 2-Oxoglutarate + (2S,4R)-2-amino-4-hydroxypentanedioate <=> L-Glutamate + (2R)-2-hydroxy-4-oxopentanedioate in the cytosol. L-erythro-4-Hydroxyglutamate:2-oxoglutarate aminotransferase (EC 2.6.1.1), encoded by QQR32018_1.
- (2R)-2-hydroxy-4-oxopentanedioate <=> Pyruvate + Glyoxalate in the cytosol. D-4-Hydroxy-2-oxoglutarate glyoxylate-lyase (EC 4.1.1.112, 4.1.1.3, 7.2.4.2), encoded by QQR28863_1 and QQR28864_1.
Subsystem: trans-4-hydroxy-L-proline degradation I

- 3 H+ + NADH + 2 Reducedferredoxin => NAD + 2 H2 + 2 Oxidizedferredoxin in the cytosol. electron bifurcating hydrogenase (NAD, ferredoxin) (EC 1.12.1.4), encoded by QQR30953_1 and QQR30954_1.
Subsystem: hydrogen production I

- H2O + ADP ribose 1''-phosphate => Phosphate + ADPribose in the cytosol. ADP-ribose 1''-phosphate phosphohydrolase (EC 3.1.3.84), no gene assigned.
Subsystem: tRNA splicing I

- L-Cysteine + a [ThiI sulfur-carrier protein]-L-cysteine => L-Alanine + a ThiI persulfide in the cytosol. RXN-9787 (EC 2.8.1.7), encoded by QQR28735_1 or QQR30671_1 or QQR31614_1.
- 2 Reducedferredoxin + a ThiI persulfide + Adenylated-ThiS-Proteins => AMP + 2 Oxidizedferredoxin + a [ThiI sulfur-carrier protein]-L-cysteine + C-terminal Gly-NH-CH(2)-C(O)SH residue in the cytosol. RXN-9788 (EC 2.8.1.7), encoded by QQR28735_1 or QQR30671_1 or QQR31614_1.
Subsystem: L-alanine biosynthesis III

- L-Cysteine + a [ThiI sulfur-carrier protein]-L-cysteine => L-Alanine + a ThiI persulfide in the cytosol. RXN-9787 (EC 2.8.1.7), encoded by QQR28735_1 or QQR30671_1 or QQR31614_1.
- 2 Reducedferredoxin + a ThiI persulfide + Adenylated-ThiS-Proteins => AMP + 2 Oxidizedferredoxin + a [ThiI sulfur-carrier protein]-L-cysteine + C-terminal Gly-NH-CH(2)-C(O)SH residue in the cytosol. RXN-9788 (EC 2.8.1.7), encoded by QQR28735_1 or QQR30671_1 or QQR31614_1.
Subsystem: molybdopterin biosynthesis

- L-Cysteine + a [ThiI sulfur-carrier protein]-L-cysteine => L-Alanine + a ThiI persulfide in the cytosol. RXN-9787 (EC 2.8.1.7), encoded by QQR28735_1 or QQR30671_1 or QQR31614_1.
- 2 Reducedferredoxin + a ThiI persulfide + Adenylated-ThiS-Proteins => AMP + 2 Oxidizedferredoxin + a [ThiI sulfur-carrier protein]-L-cysteine + C-terminal Gly-NH-CH(2)-C(O)SH residue in the cytosol. RXN-9788 (EC 2.8.1.7), encoded by QQR28735_1 or QQR30671_1 or QQR31614_1.
Subsystem: [2Fe-2S] iron-sulfur cluster biosynthesis

- L-Cysteine + a [ThiI sulfur-carrier protein]-L-cysteine => L-Alanine + a ThiI persulfide in the cytosol. RXN-9787 (EC 2.8.1.7), encoded by QQR28735_1 or QQR30671_1 or QQR31614_1.
- 2 Reducedferredoxin + a ThiI persulfide + Adenylated-ThiS-Proteins => AMP + 2 Oxidizedferredoxin + a [ThiI sulfur-carrier protein]-L-cysteine + C-terminal Gly-NH-CH(2)-C(O)SH residue in the cytosol. RXN-9788 (EC 2.8.1.7), encoded by QQR28735_1 or QQR30671_1 or QQR31614_1.
Subsystem: tRNA-uridine 2-thiolation and selenation (bacteria)

- L-Cysteine + a [ThiI sulfur-carrier protein]-L-cysteine => L-Alanine + a ThiI persulfide in the cytosol. RXN-9787 (EC 2.8.1.7), encoded by QQR28735_1 or QQR30671_1 or QQR31614_1.
- 2 Reducedferredoxin + a ThiI persulfide + Adenylated-ThiS-Proteins => AMP + 2 Oxidizedferredoxin + a [ThiI sulfur-carrier protein]-L-cysteine + C-terminal Gly-NH-CH(2)-C(O)SH residue in the cytosol. RXN-9788 (EC 2.8.1.7), encoded by QQR28735_1 or QQR30671_1 or QQR31614_1.
Subsystem: bis(guanylyl molybdopterin) cofactor sulfurylation

- L-Cysteine + a [ThiI sulfur-carrier protein]-L-cysteine => L-Alanine + a ThiI persulfide in the cytosol. RXN-9787 (EC 2.8.1.7), encoded by QQR28735_1 or QQR30671_1 or QQR31614_1.
- 2 Reducedferredoxin + a ThiI persulfide + Adenylated-ThiS-Proteins => AMP + 2 Oxidizedferredoxin + a [ThiI sulfur-carrier protein]-L-cysteine + C-terminal Gly-NH-CH(2)-C(O)SH residue in the cytosol. RXN-9788 (EC 2.8.1.7), encoded by QQR28735_1 or QQR30671_1 or QQR31614_1.
Subsystem: cytidylyl molybdenum cofactor sulfurylation

- H2O [cytosol] + ATP [cytosol] + (2,1-beta-D-fructan) [extracellular space] => H+ [cytosol] + ADP [cytosol] + Phosphate [cytosol] + (2,1-beta-D-fructan) [cytosol]. TRANS-RXNAVI-26732.ce.brachyexp.NYSTOSE_NYSTOSE, encoded by QQR29439_1.
- 11 H2O + (2,1-beta-D-fructan) => D-Glucose + 11 D-Fructose in the cytosol. inulinase, intracellular (EC 3.2.1.7), encoded by QQR28615_1.
Subsystem: INULIN-DEGRADATION

- Choline => Acetaldehyde + (CH3)3N in the cytosol. choline trimethylamine-lyase (acetaldehyde-forming) (EC 4.3.99.4), encoded by QQR29441_1 or QQR29902_1 or QQR30020_1.
Subsystem: choline degradation III

- H+ + NADH + 12-alpha-hydroxy-3 oxochol-4-enoate => NAD + (5beta,12alpha)-12-hydroxy-3-oxocholan-24-oate in the cytosol. rxn43871_c0 (EC 1.3.1.114), encoded by QQR28882_1.
- H+ + NADH + 3-oxochol-4-en-24-oate-c0 => NAD + 3-Oxo-5beta-cholanate in the cytosol. 3-dehydro-bile acid Δ4,6-reductase (EC 1.3.1.114), encoded by QQR28882_1.
Subsystem: bile acid 7alpha-dehydroxylation

- H+ + NADH + 12-alpha-hydroxy-3 oxochol-4-enoate => NAD + (5beta,12alpha)-12-hydroxy-3-oxocholan-24-oate in the cytosol. rxn43871_c0 (EC 1.3.1.114), encoded by QQR28882_1.
- H+ + NADH + 3-oxochol-4-en-24-oate-c0 => NAD + 3-Oxo-5beta-cholanate in the cytosol. 3-dehydro-bile acid Δ4,6-reductase (EC 1.3.1.114), encoded by QQR28882_1.
Subsystem: bile acid 7beta-dehydroxylation

- H+ + NADH + 12-alpha-hydroxy-3 oxochol-4-enoate => NAD + (5beta,12alpha)-12-hydroxy-3-oxocholan-24-oate in the cytosol. rxn43871_c0 (EC 1.3.1.114), encoded by QQR28882_1.
- H+ + NADH + 3-oxochol-4-en-24-oate-c0 => NAD + 3-Oxo-5beta-cholanate in the cytosol. 3-dehydro-bile acid Δ4,6-reductase (EC 1.3.1.114), encoded by QQR28882_1.
Subsystem: BAI-PWY

- H+ + NADH + 2 NADP + 2 Reducedferredoxin => NAD + 2 NADPH + 2 Oxidizedferredoxin in the cytosol. Coupled NADP reduction via ferredoxin and NADH (Nfn) (EC 1.6.1.4), encoded by QQR28889_1.
Subsystem: NADP-RED-FD-NADH

- H+ [cytosol] + NAD [cytosol] + 2 Na+ [cytosol] + 2 Reducedferredoxin [cytosol] => NADH [cytosol] + 2 Na+ [extracellular space] + 2 Oxidizedferredoxin [cytosol]. Na(+)-translocating ferredoxin:NAD(+) oxidoreductase complex, encoded by QQR31710_1 and QQR31712_1 and QQR31713_1 and QQR32046_1 and QQR32047_1.
Subsystem: NA-TRANSLOCATING-RNF

- 9 H2O + Xylan-b-1-4-e0 => 10 Xylose in the extracellular space. Extracellular xylooligosaccharide degradation (EC 3.2.1.37), encoded by QQR28683_1.
Subsystem: (1,4)-beta-D-xylan degradation

- H2O + Glycogen => Maltose + Amylotriose in the extracellular space. debranching enzyme, glycogen α-1,6-glucanohydrolase (EC 3.2.1.68), encoded by QQR30800_1.
Subsystem: trehalose biosynthesis V